One subsystem of AGORA2 Acinetobacter baumannii AB900, a genome-scale metabolic model of Acinetobacter baumannii AB900, version 2.01: 13 reactions and 12 genes.

1. 3,4-Dihydroxy-2-butanone-4-phosphate synthase, EC 4.1.99.12
   D-ribulose 5-phosphate(2-) => 3,4-dihydroxy-2-butanone 4-phosphate + Formate + H+  (cytosol)
   Genes: 557601.3."2080_6.peg or 557601.3.549_6".peg

2. riboflavin synthase, EC 2.5.1.9
   4-(1-D-Ribitylamino)-5-aminouracil + 3,4-dihydroxy-2-butanone 4-phosphate => 6,7-Dimethyl-8-(1-D-ribityl)lumazine + 2 H2O + phosphate  (cytosol)
   Genes: 557601.3.2079_8.peg

3. riboflavin synthase, EC 2.5.1.9
   2 6,7-Dimethyl-8-(1-D-ribityl)lumazine => 4-(1-D-Ribitylamino)-5-aminouracil + Riboflavin  (cytosol)
   Genes: 557601.3.1387_10.peg

4. Riboflavin Kinase, EC 2.7.1.26
   ATP + Riboflavin => ADP + FMN + H+  (cytosol)
   Genes: 557601.3.2988_17_19.peg

5. FMN Adenylyltransferase, EC 2.7.7.2
   ATP + FMN + H+ => FAD + Diphosphate  (cytosol)
   Genes: 557601.3.2988_17_19.peg

6. FMN reductase, EC 1.5.1.29
   FMN + H+ + NADH => Reduced FMN + NAD+  (cytosol)
   Genes: ABBFB_RS15920

7. diaminohydroxyphosphoribosylaminopryrimidine deaminase (25drapp), EC 3.5.4.26
   2,5-Diamino-6-(ribosylamino)-4-(3H)-pyrimidinone 5-phosphate + H2O + H+ => 5-Amino-6-(5-phosphoribosylamino)uracil + Ammonium  (cytosol)
   Genes: 557601.3.1389_2_5.peg

8. 5-amino-6-(5-phosphoribosylamino)uracil reductase, EC 1.1.1.193
   5-Amino-6-(5-phosphoribosylamino)uracil + H+ + NADPH => 5-Amino-6-(5-phosphoribitylamino)uracil + NADP+  (cytosol)
   Genes: 557601.3.1389_2_5.peg

9. pyrimidine phosphatase, EC 3.1.3.-
   5-Amino-6-(5-phosphoribitylamino)uracil + H2O => 4-(1-D-Ribitylamino)-5-aminouracil + phosphate  (cytosol)

10. GTP cyclohydrolase II, EC 3.5.4.25
   GTP + 3 H2O => 2,5-Diamino-6-hydroxy-4-(5-phosphoribosylamino)-pyrimidine + Formate + 2 H+ + Diphosphate  (cytosol)
   Genes: 557601.3."2080_6.peg or 557601.3.2520".peg

11. diaminohydroxyphosphoribosylaminopyrimidine deaminase, EC 3.5.4.26
   2,5-Diamino-6-hydroxy-4-(5-phosphoribosylamino)-pyrimidine + H2O + H+ => 5-Amino-6-(5-phosphoribosylamino)uracil + Ammonium  (cytosol)
   Genes: ABBFB_RS07110 and ABBFB_RS07110

12. GTP diphosphokinase, EC 2.7.6.5
   ATP + GTP => AMP + Guanosine 3-diphosphate 5-triphosphate + H+  (cytosol)
   Genes: ABBFB_RS00230 or ABBFB_RS06425

13. 5-Nucleotidase (dTMP), EC 3.1.3.35, 3.1.3.5, 3.1.3.89
   H2O + NMN => phosphate + N-Ribosylnicotinamide  (cytosol)
   Genes: ABBFB_RS09670

Subsystem: Vitamin B2 metabolism